One subsystem of iCre1355_mixo (pramotec/GSMN_chlamy), a genome-scale metabolic model of Chlamydomonas reinhardtii: 38 reactions and 32 genes.

1. L-Phenylalanine:2-oxoglutarate aminotransferase, mitochondria
   Phenylpyruvate + L-Glutamate <=> L-Phenylalanine + 2-Oxoglutarate  (mitochondria)
   Genes: Cre16.g672385.t1.1 or Cre02.g097900.t1.2 or Cre09.g387726.t1.1 or Cre06.g257950.t1.2

2. tyrosine transaminase, mitochondria
   3-(4-Hydroxyphenyl)pyruvate + L-Glutamate <=> L-Tyrosine + 2-Oxoglutarate  (mitochondria)
   Genes: Cre16.g672385.t1.1 or Cre02.g097900.t1.2 or Cre09.g387726.t1.1 or Cre06.g257950.t1.2

3. phenylalanine---tRNA ligase
   ATP + L-Phenylalanine + tRNA(Phe) => AMP + Diphosphate + L-Phenylalanyl-tRNA(Phe) + H+  (mitochondria)
   Genes: Cre02.g079600.t1.2 or Cre09.g389430.t1.1 or Cre13.g603900.t1.2

4. tyrosine transaminase, EC 2.6.1.1, 2.6.1.5, 2.6.1.57
   3-(4-Hydroxyphenyl)pyruvate + L-Glutamate <=> L-Tyrosine + 2-Oxoglutarate  (cytosol)
   Genes: Cre16.g672385.t1.1 or Cre02.g097900.t1.2 or Cre09.g387726.t1.1

5. L-Phenylalanine:2-oxoglutarate aminotransferase
   Phenylpyruvate + L-Glutamate <=> L-Phenylalanine + 2-Oxoglutarate  (cytosol)
   Genes: Cre16.g672385.t1.1 or Cre02.g097900.t1.2 or Cre09.g387726.t1.1 or Cre02.g147302.t1.1

6. phenylalanine---tRNA ligase
   ATP + L-Phenylalanine + tRNA(Phe) => AMP + Diphosphate + L-Phenylalanyl-tRNA(Phe) + H+  (cytosol)
   Genes: Cre09.g389430.t1.1 or Cre13.g603900.t1.2

7. Phenylalanine-tRNA aminoacylhydrolase
   L-Phenylalanyl-tRNA(Phe) + H2O => L-Phenylalanine + tRNA(Phe)  (cytosol)
   Genes: Cre17.g747297.t1.1 or Cre02.g076600.t1.2

8. tyrosine---tRNA ligase
   ATP + L-Tyrosine + tRNA(Tyr) => AMP + Diphosphate + L-Tyrosyl-tRNA(Tyr) + H+  (cytosol)
   Genes: Cre03.g145727.t1.1 or Cre13.g606050.t1.2

9. tyrosine-tRNA aminoacylhydrolase
   L-Tyrosyl-tRNA(Tyr) + H2O => L-Tyrosine + tRNA(Tyr)  (cytosol)
   Genes: Cre17.g747297.t1.1 or Cre02.g076600.t1.2

10. 3-deoxy-7-phosphoheptulonate synthase, EC 2.5.1.54
   Phosphoenolpyruvate + D-Erythrose 4-phosphate + H2O => 2-Dehydro-3-deoxy-D-arabino-heptonate 7-phosphate + Phosphate  (chloroplast)
   Genes: Cre17.g726750.t1.2

11. 3-dehydroquinate synthase, EC 4.2.3.4
   2-Dehydro-3-deoxy-D-arabino-heptonate 7-phosphate => 3-Dehydroquinate + Phosphate  (chloroplast)
   Genes: Cre08.g368950.t1.2

12. 3-deydroquinate dehydratase, EC 4.2.1.10
   3-Dehydroquinate <=> 3-Dehydroshikimate + H2O  (chloroplast)
   Genes: Cre08.g380201.t1.1

13. Shikimate dehydrogenase, EC 1.1.1.25, 1.1.1.282
   3-Dehydroshikimate + NADPH + H+ <=> Shikimate + NADP+  (chloroplast)
   Genes: Cre08.g380201.t1.1

14. Shikimate kinase, EC 2.7.1.71
   ATP + Shikimate => ADP + Shikimate 5-phosphate + H+  (chloroplast)
   Genes: Cre10.g436350.t1.1 or Cre16.g659850.t1.2

15. 3-phosphoshikimate 1-carboxyvinyltransferase, EC 2.5.1.19
   Phosphoenolpyruvate + Shikimate 5-phosphate <=> Phosphate + 5-O-(1-Carboxyvinyl)-3-phosphoshikimate  (chloroplast)
   Genes: Cre03.g181300.t1.2

16. Chorismate synthase, EC 4.2.3.5
   5-O-(1-Carboxyvinyl)-3-phosphoshikimate => chorismate + Phosphate  (chloroplast)
   Genes: Cre03.g145747.t1.1

17. Chorismate mutase, EC 5.4.99.5
   chorismate <=> Prephenate  (chloroplast)
   Genes: Cre03.g155200.t1.1

18. Prephenate:NAD+ oxidoreductase(decarboxylating)
   Prephenate + NAD+ => 3-(4-Hydroxyphenyl)pyruvate + CO2 + NADH  (chloroplast)

19. tyrosine transaminase, chloroplast, EC 2.6.1.1, 2.6.1.5, 2.6.1.57
   3-(4-Hydroxyphenyl)pyruvate + L-Glutamate <=> L-Tyrosine + 2-Oxoglutarate  (chloroplast)
   Genes: Cre16.g672385.t1.1 or Cre02.g097900.t1.2 or Cre09.g387726.t1.1

20. L-Phenylalanine:2-oxoglutarate aminotransferase, chloroplast, EC 2.6.1.1, 2.6.1.5, 2.6.1.57
   Phenylpyruvate + L-Glutamate <=> L-Phenylalanine + 2-Oxoglutarate  (chloroplast)
   Genes: Cre16.g672385.t1.1 or Cre02.g097900.t1.2 or Cre09.g387726.t1.1 or Cre02.g147302.t1.1

21. L-arogenate:2-oxoglutarate aminotransferase
   Prephenate + L-Glutamate => L-Arogenate + 2-Oxoglutarate + H+  (chloroplast)
   Genes: Cre02.g147302.t1.1

22. L-arogenate:NADP+ oxidoreductase
   L-Arogenate + NADP+ + H+ => L-Tyrosine + CO2 + NADPH  (chloroplast)
   Genes: Cre06.g278350.t1.1

23. L-arogenate hydro-lyase (decarboxylating; L-phenylalanine-forming)
   L-Arogenate + 2 H+ => L-Phenylalanine + H2O + CO2  (chloroplast)
   Genes: Cre06.g261800.t1.2

24. L-arogenate:2-oxaloacetate aminotransferase
   Prephenate + L-Aspartate => L-Arogenate + Oxaloacetate + H+  (chloroplast)
   Genes: Cre02.g147302.t1.1

25. Anthrnailate synthase, EC 4.1.3.27
   chorismate + L-Glutamine => Anthranilate + Pyruvate + L-Glutamate + H+  (chloroplast)
   Genes: (Cre03.g181400.t1.1 or Cre06.g306601.t1.1) and Cre14.g620300.t1.2

26. N-(5-Phospho-D-ribosyl)anthranilate:pyrophosphate phosphoribosyl-transferase, EC 2.4.2.18
   Anthranilate + 5-Phospho-alpha-D-ribose 1-diphosphate => N-(5-Phospho-D-ribosyl)anthranilate + Diphosphate + H+  (chloroplast)
   Genes: Cre10.g429150.t1.2

27. phosphoribosylanthranilate isomerase, EC 5.3.1.24
   N-(5-Phospho-D-ribosyl)anthranilate <=> 1-(2-Carboxyphenylamino)-1-deoxy-D-ribulose 5-phosphate  (chloroplast)
   Genes: Cre12.g519000.t1.1

28. indole-3-glycerol-phosphate synthase, EC 4.1.1.48
   1-(2-Carboxyphenylamino)-1-deoxy-D-ribulose 5-phosphate + H+ => C'-(3-Indolyl)-glycerol 3-phosphate + CO2 + H2O  (chloroplast)
   Genes: Cre13.g602350.t1.2

29. D-glyceraldehyde-3-phosphate lyase, EC 4.1.2.8, 4.2.1.20
   C'-(3-Indolyl)-glycerol 3-phosphate => Indole + D-glyceraldehyde 3-phosphate  (chloroplast)
   Genes: Cre12.g528700.t1.2 and Cre03.g161400.t1.2

30. L-serine hydro-lyase (adding indole; L-tryptophan-forming), chloroplast, EC 4.2.1.122, 4.2.1.20
   L-Serine + Indole => L-Tryptophan + H2O  (chloroplast)
   Genes: Cre12.g528700.t1.2 and Cre03.g161400.t1.2

31. L-serine hydrolyase, EC 4.2.1.20
   L-Serine + C'-(3-Indolyl)-glycerol 3-phosphate => L-Tryptophan + D-glyceraldehyde 3-phosphate + H2O  (chloroplast)
   Genes: Cre12.g528700.t1.2 and Cre03.g161400.t1.2

32. Anthranilate synthase, ammonia, EC 4.1.3.27
   chorismate + Ammonium => Anthranilate + Pyruvate + H2O + H+  (chloroplast)
   Genes: (Cre03.g181400.t1.1 or Cre06.g306601.t1.1) and Cre14.g620300.t1.2

33. Prephenate dehydratase
   Prephenate + H+ => Phenylpyruvate + H2O + CO2  (cytosol)
   Genes: Cre06.g261800.t1.2

34. L-arogenate:2-oxoglutarate aminotransferase
   Prephenate + L-Glutamate => L-Arogenate + 2-Oxoglutarate + H+  (cytosol)
   Genes: Cre02.g147302.t1.1

35. L-arogenate hydro-lyase (decarboxylating; L-phenylalanine-forming)
   L-Arogenate + 2 H+ => L-Phenylalanine + H2O + CO2  (cytosol)
   Genes: Cre06.g261800.t1.2

36. L-arogenate:2-oxaloacetate aminotransferase
   Prephenate + L-Aspartate => L-Arogenate + Oxaloacetate + H+  (cytosol)
   Genes: Cre02.g147302.t1.1

37. tryptophan---tRNA ligase
   ATP + L-Tryptophan + tRNA(Trp) => AMP + Diphosphate + L-Tryptophanyl-tRNA(Trp) + H+  (cytosol)
   Genes: Cre12.g522350.t1.2 or Cre05.g238322.t1.1

38. tryptophan-tRNA aminoacylhydrolase
   L-Tryptophanyl-tRNA(Trp) + H2O => L-Tryptophan + tRNA(Trp)  (cytosol)
   Genes: Cre17.g747297.t1.1 or Cre02.g076600.t1.2

Subsystem: Phenylalanine, tyrosine and tryptophan biosynthesis